methylerythritol phosphate pathway II in Clostridium sp.
Subsystem of Generated by homology with MetaCyc database (JunGeng/Microbiota-D3), a genome-scale metabolic model of Clostridium sp.. It holds 5 reactions and 7 genes.

1. 1-deoxy-D-xylulose-5-phosphate synthase;1-deoxy-D-xylulose 5-phosphate synthase;1-deoxyxylulose-5-phosphate synthase (DXS-RXN), EC 2.2.1.7
   D-glyceraldehyde 3-phosphate + H+ + pyruvate → CO2 + 1-deoxy-D-xylulose 5-phosphate  (system)
   Genes: WP_008399968.1 or WP_008401038.1 or WP_044945413.1
   Rhea 12606; KEGG R05636

2. 1-deoxy-D-xylulose 5-phosphate reductoisomerase;1-deoxy-D-ribulose 5-phosphate reductoisomerase (DXPREDISOM-RXN), EC 1.1.1.267
   2-C-methyl-D-erythritol 4-phosphate + NADP+ ⇌ 1-deoxy-D-xylulose 5-phosphate + NADPH + H+  (system)
   Genes: WP_008401602.1
   Rhea 13720; KEGG R05688

3. 2-C-methyl-D-erythritol 4-phosphate cytidylyltransferase;4-diphosphocytidyl-2C-methyl-D-erythritol synthase (2.7.7.60-RXN), EC 2.7.7.60
   2-C-methyl-D-erythritol 4-phosphate + CTP + H+ → 4-(cytidine 5'-diphospho)-2-C-methyl-D-erythritol + diphosphate  (system)
   Genes: WP_008400253.1
   Rhea 13429; KEGG R05633

4. 4-(cytidine 5'-diphospho)-2-C-methyl-D-erythritol kinase;4-diphosphocytidyl-2-C-methyl-D-erythritol kinase (2.7.1.148-RXN), EC 2.7.1.148
   4-(cytidine 5'-diphospho)-2-C-methyl-D-erythritol + ATP → 2-phospho-4-(cytidine 5'-diphospho)-2-C-methyl-D-erythritol + ADP + H+  (system)
   Genes: WP_008402382.1
   Rhea 18438; KEGG R05634

5. 2-C-methyl-D-erythritol 2,4-cyclodiphosphate synthase;2C-methyl-D-erythritol 2,4-cyclodiphosphate synthase (RXN0-302), EC 4.6.1.12
   2-phospho-4-(cytidine 5'-diphospho)-2-C-methyl-D-erythritol → 2-C-methyl-D-erythritol-2,4-cyclodiphosphate + CMP  (system)
   Genes: WP_008400685.1
   Rhea 23865; KEGG R05637

Genes: WP_008400685.1, WP_008399968.1, WP_008401038.1, WP_044945413.1, WP_008401602.1, WP_008400253.1, WP_008402382.1